Ubiquinone and other terpenoid-quinone biosynthesis in Prevotella melaninogenica ATCC 25845
Subsystem of Prevotella melaninogenica ATCC 25845 (Bhagyasri20/ScRNA_seq), a genome-scale metabolic model of Prevotella melaninogenica ATCC 25845. It holds 3 reactions and 3 genes.
The model file names no subsystems; reactions are grouped by the subsystem or pathway that their identifiers have in BiGG, VMH, KEGG or MetaCyc, so a group may be only a fragment of its pathway.

- 2-Oxoglutarate + H+ + Isochorismate => 2-Succinyl-5-enolpyruvyl-6-hydroxy-3-cyclohexene-1-carboxylate + CO2 in the cytosol. 2-succinyl-5-enolpyruvyl-6-hydroxy-3-cyclohexene-1-carboxylic-acid synthase, encoded by 553174.6.1037.peg.
- 2-Demethylmenaquinone 8 + S-Adenosyl-L-methionine <=> S-Adenosyl-L-homocysteine + H+ + Menaquinone 8 in the cytosol. S-adenosylmethione:2-demthylmenaquinone methyltransferase (menaquinone 8), encoded by 553174.6.1701.peg.
- 1,4-Dihydroxy-2-naphthoyl-CoA + H2O => CoA + 1,4-Dihydroxy-2-naphthoate + H+ in the cytosol. 1,4-dihydroxy-2-naphthoyl-CoA hydrolase, encoded by 553174.6.1035.peg.

Genes: 553174.6.1037.peg, 553174.6.1701.peg, 553174.6.1035.peg